One subsystem of The Consensus Genome-Scale Metabolic Model of Yeast (hongzhonglu/digital_cell_course), a genome-scale metabolic model of Saccharomyces cerevisiae S288C: 16 reactions and 21 genes.

1. deoxyribokinase, EC 2.7.1.15
   2-deoxy-D-ribose + ATP → 2-deoxy-D-ribose 5-phosphate + ADP + H+  (cytoplasm)
   Genes: RBK1

2. phosphoglucomutase, EC 5.4.2.2
   D-glucose 6-phosphate ⇌ D-glucose 1-phosphate  (cytoplasm)
   Genes: PGM2 or PGM1
   Evidence: PMID 18042468, 8119301

3. phosphopentomutase, EC 5.4.2.2, 5.4.2.7
   alpha-D-ribose 1-phosphate(2-) ⇌ ribose-5-phosphate  (cytoplasm)
   Genes: PGM1 or PGM2 or PRM15

4. phosphoribosylpyrophosphate synthetase, EC 2.7.6.1
   ATP + ribose-5-phosphate → AMP + H+ + PRPP  (cytoplasm)
   Genes: (PRS1 and PRS2) or (PRS1 and PRS3) or (PRS1 and PRS4) or (PRS2 and PRS5) or (PRS4 and PRS5)
   Evidence: PMID 10212224

5. ribose-5-phosphate isomerase, EC 5.3.1.6
   D-ribulose 5-phosphate ⇌ ribose-5-phosphate  (cytoplasm)
   Genes: RKI1
   Evidence: PMID 9763699

6. transketolase 1, EC 2.2.1.1
   D-xylulose 5-phosphate + ribose-5-phosphate ⇌ glyceraldehyde 3-phosphate + sedoheptulose 7-phosphate  (cytoplasm)
   Genes: TKL2 or TKL1
   Evidence: PMID 8268320

7. transaldolase, EC 2.2.1.2
   glyceraldehyde 3-phosphate + sedoheptulose 7-phosphate ⇌ D-erythrose 4-phosphate + D-fructose 6-phosphate  (cytoplasm)
   Genes: NQM1 or TAL1
   Evidence: PMID 8300619

8. transketolase 2, EC 2.2.1.1
   D-erythrose 4-phosphate + D-xylulose 5-phosphate ⇌ D-fructose 6-phosphate + glyceraldehyde 3-phosphate  (cytoplasm)
   Genes: TKL2 or TKL1

9. ribokinase, EC 2.7.1.15
   ATP + D-ribose → ADP + H+ + ribose-5-phosphate  (cytoplasm)
   Genes: RBK1
   Evidence: PMID 1964349
   Note: KEGG ID curated (PR #220)

10. D-Gluconate:NADP+ 5-oxidoreductase, EC 1.1.1.-, 1.1.1.69
   H+ + NADPH + 5-dehydro-D-gluconate → NADP(+) + D-gluconate  (cytoplasm)
   Note: added after the Biolog update (PR #149); rhea:23936;5-dehydro-D-gluconate_C Source

11. glucose 6-phosphate dehydrogenase, EC 1.1.1.49
   D-glucose 6-phosphate + NADP(+) → 6-O-phosphono-D-glucono-1,5-lactone + H+ + NADPH  (cytoplasm)
   Genes: ZWF1
   Evidence: PMID 2269430

12. 6-phosphogluconolactonase, EC 3.1.1.31
   6-O-phosphono-D-glucono-1,5-lactone + H2O → 6-phospho-D-gluconate + H+  (cytoplasm)
   Genes: SOL4 or SOL3
   Evidence: PMID 14454532

13. phosphogluconate dehydrogenase, EC 1.1.1.44
   6-phospho-D-gluconate + NADP(+) → carbon dioxide + D-ribulose 5-phosphate + NADPH  (cytoplasm)
   Genes: GND2 or GND1
   Evidence: PMID 24626

14. ribulose 5-phosphate 3-epimerase, EC 5.1.3.1
   D-ribulose 5-phosphate ⇌ D-xylulose 5-phosphate  (cytoplasm)
   Genes: RPE1
   Evidence: PMID 9032985

15. ATP:D-Gluconate 6-phosphotransferase, EC 2.7.1.12
   ATP + D-gluconate ⇌ 6-phospho-D-gluconate + ADP + H+  (cytoplasm)
   Genes: YDR248C
   Note: added after new annotation (PR #142)

16. 6-phosphogluconate phosphatase, EC 3.1.3.-, 3.1.3.2, 3.1.3.29
   6-phospho-D-gluconate + H2O → phosphate + D-gluconate  (cytoplasm)
   Note: metabolites observed in metabolomics data (PR #156) | model.S(610,3928) curated (PR #222)

Subsystem: Pentose phosphate pathway